Vitamin B6 metabolism in Simkania negevensis (strain ATCC VR-1471 / Z)
Subsystem of Path2Models BMID000000141957, a genome-scale metabolic model of Simkania negevensis (strain ATCC VR-1471 / Z). It holds 14 reactions and 4 genes.
The model assigns no subsystems; reactions are grouped by the KEGG pathway of their KEGG reaction, so a group may be only a fragment of its pathway. Arrows are two-way because the pipeline did not curate directions.

1. Pyridoxamine-5'-phosphate:oxygen oxidoreductase (deaminating) (MNXR4532_i), EC 1.4.3.5
   H2O + pyridoxamine 5'-phosphate(1-) + dioxygen <=> NH4(+) + pyridoxal 5'-phosphate + hydrogen peroxide  (intracellular)
   Genes: SNE_A06350 or MetaCyc_GHY3_652_MONOMER

2. Pyridoxamine:oxygen oxidoreductase (deaminating) (MNXR14875_i), EC 1.4.3.5
   H2O + dioxygen + pyridoxaminium(1+) <=> NH4(+) + hydrogen peroxide + pyridoxal  (intracellular)
   Genes: SNE_A06350

3. Pyridoxine:oxygen oxidoreductase (deaminating) (MNXR4540_i), EC 1.1.3.12, 1.4.3.5
   dioxygen + pyridoxine <=> hydrogen peroxide + pyridoxal  (intracellular)
   Genes: SNE_A06350

4. Pyridoxine:NADP+ 4-oxidoreductase (MNXR6914_i), EC 1.1.1.65
   H(+) + pyridoxal + NADPH <=> pyridoxine + NADP(+)  (intracellular)
   Genes: SNE_A06350

5. ATP:pyridoxine 5'-phosphotransferase (MNXR4539_i), EC 2.7.1.-, 2.7.1.35
   H(+) + pyridoxine 5'-phosphate(2-) + ADP <=> ATP + pyridoxine  (intracellular)

6. ATP:pyridoxal 5'-phosphotransferase (MNXR4538_i), EC 2.7.1.35
   H(+) + pyridoxal 5'-phosphate + ADP <=> ATP + pyridoxal  (intracellular)

7. Pyridoxine 5-phosphate:oxygen oxidoreductase (MNXR4138_i), EC 1.4.3.5
   dioxygen + pyridoxine 5'-phosphate(2-) <=> pyridoxal 5'-phosphate + hydrogen peroxide  (intracellular)
   Genes: SNE_A06350 or MetaCyc_GHY3_652_MONOMER

8. R07406 (MNXR60406_i), EC 1.1.1.262
   2 H(+) + (2S)-2-amino-3-oxo-4-(phosphonatooxy)butanoate <=> 3-ammonio-2-oxopropyl phosphate(1-) + CO(2)  (intracellular)

9. pyridoxine 5'-phosphate synthase (MNXR8716_i), EC 2.6.99.2
   H(+) + 2 H2O + pyridoxine 5'-phosphate(2-) + phosphate <=> 3-ammonio-2-oxopropyl phosphate(1-) + 1-deoxy-D-xylulose 5-phosphate(2-)  (intracellular)

10. ATP:pyridoxal 5'-phosphotransferase (MNXR4534_i), EC 2.7.1.35
   H(+) + pyridoxamine 5'-phosphate(1-) + ADP <=> ATP + pyridoxaminium(1+)  (intracellular)

11. NAD-dependent threonine 4-phosphate dehydrogenase (MNXR56517_i), EC 1.1.1.262
   2 H(+) + NADH(2-) + (2S)-2-amino-3-oxo-4-(phosphonatooxy)butanoate <=> 4-(phosphonooxy)-L-threonine + NAD(+)  (intracellular)

12. 4-phospho-D-erythronate:NAD+ 2-oxidoreductase (MNXR4160_i), EC 1.1.1.290
   H(+) + NADH(2-) + (R)-3-hydroxy-2-oxo-4-(phosphonatoooxy)butanoate <=> 4-O-phosphonato-D-erythronate(3-) + NAD(+)  (intracellular)
   Genes: MetaCyc_GHY3_1345_MONOMER

13. D-erythrose 4-phosphate:NAD+ oxidoreductase (MNXR1822_i), EC 1.2.1.72
   H2O + D-erythrose 4-phosphate(2-) + NAD(+) <=> 2 H(+) + NADH(2-) + 4-O-phosphonato-D-erythronate(3-)  (intracellular)
   Genes: MetaCyc_GHY3_2146_MONOMER

14. O-Phospho-4-hydroxy-L-threonine:2-oxoglutarate aminotransferase (MNXR32039_i), EC 2.6.1.52
   2-oxoglutarate + 4-(phosphonooxy)-L-threonine <=> (R)-3-hydroxy-2-oxo-4-(phosphonatoooxy)butanoate + L-glutamate  (intracellular)